Prokaryote_Universal (emmamglass/reconstructor): luteolin biosynthesis
Organism: an organism or community that the file does not name
5 reactions.
The model file names no subsystems; reactions are grouped by the subsystem or pathway that their identifiers have in BiGG, VMH, KEGG or MetaCyc, so a group may be only a fragment of its pathway.

reaction | equation | compartment | EC | gene rule | PMID
RXN-7652 | NADPH + O2 + H+ + 4',5,7-trihydroxyflavan-4-one -> H2O + NADP + Eriodictyol | cytosol | 1.14.13.21 | - | -
RXN-7653 | NADPH + O2 + Eriodictyol -> 2 H2O + NADP + Luteolin | cytosol | - | - | -
rxn42054_c | O2 + Apigenin + Red-NADPH-Hemoprotein-Reductases <-> H2O + H+ + Luteolin + Flavin | cytosol | 1.14.14.82 | - | -
rxn42951_c | O2 + Eriodictyol + Red-NADPH-Hemoprotein-Reductases <-> 2 H2O + 2 H+ + Luteolin + Flavin | cytosol | 1.14.19.bi | - | -
naringenin 3'-hydroxylase | O2 + Naringenin + Red-NADPH-Hemoprotein-Reductases <-> H2O + H+ + Eriodictyol + Flavin | cytosol | - | - | -